Pathway: Microbial metabolism in diverse environments - Mycolicibacterium diernhoferi (part 3 of 3)
KEGG pathway mdf01120
Organism: Mycolicibacterium diernhoferi (Prokaryotes > Bacteria > Actinomycetota > Mycolicibacterium)
Genes are placed on KEGG's reference pathway by orthology. The organism may not use every step.

Further reactions
* 3-[(3aS,4S,7aS)-7a-Methyl-1,5-dioxo-octahydro-1H-inden-4-yl]propanoate <=> 3-[(3aS,4S,7aS)-7a-Methyl-1,5-dioxo-octahydro-1H-inden-4-yl]propanoyl-CoA. ATP + 3-[(3aS,4S,7aS)-7a-Methyl-1,5-dioxo-octahydro-1H-inden-4-yl]propanoate + CoA <=> AMP + Diphosphate + 3-[(3aS,4S,7aS)-7a-Methyl-1,5-dioxo-octahydro-1H-inden-4-yl]propanoyl-CoA (R10769, EC 6.2.1.41). Catalysed by HIP---CoA ligase: K0O62_20330, fadD3 (K0O62_25855).
* 3-[(3aS,4S,7aS)-7a-Methyl-1,5-dioxo-octahydro-1H-inden-4-yl]propanoyl-CoA <=> 3-[(3aS,4S,5R,7aS)-5-Hydroxy-7a-methyl-1-oxooctahydro-1H-inden-4-yl]propanoyl-CoA (R13475, EC 1.1.-.-). Catalysed by hydroxylacyl dehydrogenase: K0O62_25845.
* (S)-Lactate <=> Pyruvate. (S)-Lactate + NAD+ <=> Pyruvate + NADH + H+ (R00703, EC 1.1.1.27). Catalysed by L-lactate dehydrogenase: K0O62_01555.
* (4R,7R)-4-Isopropenyl-7-methyl-2-oxo-oxepanone <=> (3R)-6-Hydroxy-3-isopropenyl-heptanoate. (4R,7R)-4-Isopropenyl-7-methyl-2-oxo-oxepanone + H2O <=> (3R)-6-Hydroxy-3-isopropenyl-heptanoate (R06390, EC 3.1.1.83). Catalysed by epsilon-lactone hydrolase: K0O62_05005.
* Cyclohexanone <=> epsilon-Caprolactone. Cyclohexanone + Oxygen + NADPH + H+ <=> epsilon-Caprolactone + NADP+ + H2O (R02231, EC 1.14.13.22). Catalysed by cyclohexanone monooxygenase: K0O62_07625.
* epsilon-Caprolactone <=> 6-Hydroxyhexanoic acid. epsilon-Caprolactone + H2O <=> 6-Hydroxyhexanoic acid (R03751, EC 3.1.1.83). Catalysed by epsilon-lactone hydrolase: K0O62_05005.
* 4-Hydroxyphenylacetate <=> 3,4-Dihydroxyphenylacetate. 4-Hydroxyphenylacetate + Oxygen + NADH + H+ <=> 3,4-Dihydroxyphenylacetate + NAD+ + H2O (R02698, EC 1.14.14.9). Catalysed by 4-hydroxyphenylacetate 3-monooxygenase: K0O62_16240.
* N-Succinyl-LL-2,6-diaminoheptanedioate <=> LL-2,6-Diaminoheptanedioate. N-Succinyl-LL-2,6-diaminoheptanedioate + H2O <=> Succinate + LL-2,6-Diaminoheptanedioate (R02734, EC 3.5.1.18). Catalysed by succinyl-diaminopimelate desuccinylase: K0O62_03420, dapE (K0O62_21850).
* LL-2,6-Diaminoheptanedioate <=> meso-2,6-Diaminoheptanedioate (R02735, EC 5.1.1.7). Catalysed by diaminopimelate epimerase: dapF (K0O62_12255).
* meso-2,6-Diaminoheptanedioate <=> L-Lysine. meso-2,6-Diaminoheptanedioate <=> L-Lysine + CO2 (R00451, EC 4.1.1.20). Catalysed by diaminopimelate decarboxylase: lysA (K0O62_21220).
* D-Fructose <=> D-Fructose 1-phosphate. Protein N(pi)-phospho-L-histidine + D-Fructose <=> Protein histidine + D-Fructose 1-phosphate (R03232, EC 2.7.1.202). Catalysed by fructose PTS system EIIBC or EIIC component: K0O62_01170.
* 2-Hydroxycyclohexan-1-one <=> 1-Oxa-2-oxo-3-hydroxycycloheptane. NADPH + 2-Hydroxycyclohexan-1-one + H+ + Oxygen <=> NADP+ + 1-Oxa-2-oxo-3-hydroxycycloheptane + H2O (R06622, EC 1.14.13.22). Catalysed by cyclohexanone monooxygenase: K0O62_07625.
* 2-Carboxy-2,5-dihydro-5-oxofuran-2-acetate <=> 2-Oxo-2,3-dihydrofuran-5-acetate. 2-Carboxy-2,5-dihydro-5-oxofuran-2-acetate <=> 2-Oxo-2,3-dihydrofuran-5-acetate + CO2 (R03470, EC 4.1.1.44). Catalysed by 4-carboxymuconolactone decarboxylase: K0O62_02335, K0O62_16485, K0O62_23425, K0O62_25040, K0O62_26420; 3-oxoadipate enol-lactonase / 4-carboxymuconolactone decarboxylase: K0O62_03410.
* D-Allose 6-phosphate <=> D-Allulose 6-phosphate (R09030, EC 5.3.1.6). Catalysed by ribose 5-phosphate isomerase B: K0O62_19775.
* 3-Hydroxy-3-(4-methylpent-3-en-1-yl)glutaryl-CoA <=> 7-Methyl-3-oxo-6-octenoyl-CoA. 3-Hydroxy-3-(4-methylpent-3-en-1-yl)glutaryl-CoA <=> 7-Methyl-3-oxo-6-octenoyl-CoA + Acetate (R08090, EC 4.1.3.4). Catalysed by hydroxymethylglutaryl-CoA lyase: K0O62_09010.
* 7-Methyl-3-oxo-6-octenoyl-CoA <=> 5-Methylhex-4-enoyl-CoA + Acetyl-CoA. 7-Methyl-3-oxo-6-octenoyl-CoA + CoA <=> 5-Methylhex-4-enoyl-CoA + Acetyl-CoA (R08091, EC 2.3.1.16). Catalysed by acetyl-CoA acyltransferase: K0O62_05555, K0O62_25755, K0O62_25830, K0O62_13075, K0O62_20620, K0O62_22215, K0O62_22860.
* (2E)-5-Methylhexa-2,4-dienoyl-CoA <=> 3-Hydroxy-5-methylhex-4-enoyl-CoA. (2E)-5-Methylhexa-2,4-dienoyl-CoA + H2O <=> 3-Hydroxy-5-methylhex-4-enoyl-CoA (R08093, EC 4.2.1.17). Catalysed by enoyl-CoA hydratase: K0O62_05765, K0O62_10455, K0O62_13715, K0O62_19980, K0O62_22810; 3-hydroxyacyl-CoA dehydrogenase / enoyl-CoA hydratase / 3-hydroxybutyryl-CoA epimerase: K0O62_05025, K0O62_24485.
* 3-Hydroxy-5-methylhex-4-enoyl-CoA <=> 5-Methyl-3-oxo-4-hexenoyl-CoA. 3-Hydroxy-5-methylhex-4-enoyl-CoA + NAD+ <=> 5-Methyl-3-oxo-4-hexenoyl-CoA + NADH + H+ (R08094, EC 1.1.1.35). Catalysed by 3-hydroxyacyl-CoA dehydrogenase / enoyl-CoA hydratase / 3-hydroxybutyryl-CoA epimerase: K0O62_05025, K0O62_24485.
* 5-Methyl-3-oxo-4-hexenoyl-CoA <=> 3-Methylcrotonyl-CoA. 5-Methyl-3-oxo-4-hexenoyl-CoA + CoA <=> 3-Methylcrotonyl-CoA + Acetyl-CoA (R08095, EC 2.3.1.16). Catalysed by acetyl-CoA acyltransferase: K0O62_05555, K0O62_25755, K0O62_25830, K0O62_13075, K0O62_20620, K0O62_22215, K0O62_22860.
* 4-Hydroxyphenylglyoxylate <=> 4-Hydroxybenzaldehyde. 4-Hydroxyphenylglyoxylate <=> 4-Hydroxybenzaldehyde + CO2 (R02672, EC 4.1.1.7). Catalysed by benzoylformate decarboxylase: mdlC (K0O62_07195).
* O-Phospho-L-serine <=> 3-Phosphonooxypyruvate. O-Phospho-L-serine + 2-Oxoglutarate <=> 3-Phosphonooxypyruvate + L-Glutamate (R04173, EC 2.6.1.52). Catalysed by phosphoserine aminotransferase: serC (K0O62_24290).
* 2,3,4,5-Tetrahydrodipicolinate <=> (2S,4S)-4-Hydroxy-2,3,4,5-tetrahydrodipicolinate. 2,3,4,5-Tetrahydrodipicolinate + NAD+ + H2O <=> (2S,4S)-4-Hydroxy-2,3,4,5-tetrahydrodipicolinate + NADH + H+ (R04198, EC 1.17.1.8). Catalysed by 4-hydroxy-tetrahydrodipicolinate reductase: K0O62_02775, dapB (K0O62_11980).
* 2,3,4,5-Tetrahydrodipicolinate <=> (2S,4S)-4-Hydroxy-2,3,4,5-tetrahydrodipicolinate. 2,3,4,5-Tetrahydrodipicolinate + NADP+ + H2O <=> (2S,4S)-4-Hydroxy-2,3,4,5-tetrahydrodipicolinate + NADPH + H+ (R04199, EC 1.17.1.8). Catalysed by 4-hydroxy-tetrahydrodipicolinate reductase: K0O62_02775, dapB.
* Protoanemonin <=> cis-Acetylacrylate. Protoanemonin + H2O <=> cis-Acetylacrylate (R05510, EC 3.1.1.45). Catalysed by carboxymethylenebutenolidase: K0O62_09630, K0O62_11115, K0O62_12000, K0O62_15585.
* 2,3,4,5-Tetrahydrodipicolinate <=> N-Succinyl-2-L-amino-6-oxoheptanedioate. Succinyl-CoA + 2,3,4,5-Tetrahydrodipicolinate + H2O <=> CoA + N-Succinyl-2-L-amino-6-oxoheptanedioate (R04365, EC 2.3.1.117). Catalysed by 2,3,4,5-tetrahydropyridine-2,6-dicarboxylate N-succinyltransferase: dapD (K0O62_21855).
* N-Succinyl-LL-2,6-diaminoheptanedioate <=> N-Succinyl-2-L-amino-6-oxoheptanedioate. N-Succinyl-LL-2,6-diaminoheptanedioate + 2-Oxoglutarate <=> N-Succinyl-2-L-amino-6-oxoheptanedioate + L-Glutamate (R04475, EC 2.6.1.17). Catalysed by acetylornithine/N-succinyldiaminopimelate aminotransferase: K0O62_17085; N-succinyldiaminopimelate aminotransferase: K0O62_24595.
* cis-4-Carboxymethylenebut-2-en-4-olide <=> 2-Maleylacetate. cis-4-Carboxymethylenebut-2-en-4-olide + H2O <=> 2-Maleylacetate (R03893, EC 3.1.1.45). Catalysed by carboxymethylenebutenolidase: K0O62_09630, K0O62_11115, K0O62_12000, K0O62_15585.
* Chloroacetaldehyde <=> Chloroacetic acid. Chloroacetaldehyde + NAD+ + H2O <=> Chloroacetic acid + NADH + H+ (R05286, EC 1.2.1.3). Catalysed by aldehyde dehydrogenase (NAD+): K0O62_01210, K0O62_01915, K0O62_05635, K0O62_06800, K0O62_08225, K0O62_09855, K0O62_11205, K0O62_11505, K0O62_15880, K0O62_16080, K0O62_18985, K0O62_20445, K0O62_21545, K0O62_25055, K0O62_27350, K0O62_28330.
* trans-3-Chloro-2-propene-1-ol <=> trans-3-Chloroallyl aldehyde. trans-3-Chloro-2-propene-1-ol + NAD+ <=> trans-3-Chloroallyl aldehyde + NADH + H+ (R05233, EC 1.1.1.1). Catalysed by S-(hydroxymethyl)glutathione dehydrogenase / alcohol dehydrogenase: K0O62_01560, K0O62_25090; alcohol dehydrogenase, propanol-preferring: K0O62_06470, adhP.
* trans-3-Chloroallyl aldehyde <=> trans-3-Chloroacrylic acid. trans-3-Chloroallyl aldehyde + H2O <=> trans-3-Chloroacrylic acid + 2 H+ (R05237, EC 1.2.1.3). Catalysed by aldehyde dehydrogenase (NAD+): K0O62_01210, K0O62_01915, K0O62_05635, K0O62_06800, K0O62_08225, K0O62_09855, K0O62_11205, K0O62_11505, K0O62_15880, K0O62_16080, K0O62_18985, K0O62_20445, K0O62_21545, K0O62_25055, K0O62_27350, K0O62_28330.
* cis-3-Chloro-2-propene-1-ol <=> cis-3-Chloroallyl aldehyde. cis-3-Chloro-2-propene-1-ol + NAD+ <=> cis-3-Chloroallyl aldehyde + NADH + H+ (R05234, EC 1.1.1.1). Catalysed by S-(hydroxymethyl)glutathione dehydrogenase / alcohol dehydrogenase: K0O62_01560, K0O62_25090; alcohol dehydrogenase, propanol-preferring: K0O62_06470, adhP.
* cis-3-Chloroallyl aldehyde <=> cis-3-Chloroacrylic acid. cis-3-Chloroallyl aldehyde + H2O <=> cis-3-Chloroacrylic acid + 2 H+ (R05238, EC 1.2.1.3). Catalysed by aldehyde dehydrogenase (NAD+): K0O62_01210, K0O62_01915, K0O62_05635, K0O62_06800, K0O62_08225, K0O62_09855, K0O62_11205, K0O62_11505, K0O62_15880, K0O62_16080, K0O62_18985, K0O62_20445, K0O62_21545, K0O62_25055, K0O62_27350, K0O62_28330.
* Benzoylacetyl-CoA <=> Benzoyl-CoA. Benzoylacetyl-CoA + CoA <=> Benzoyl-CoA + Acetyl-CoA (R05506, EC 2.3.1.16). Catalysed by acetyl-CoA acyltransferase: K0O62_05555, K0O62_25755, K0O62_25830, K0O62_13075, K0O62_20620, K0O62_22215, K0O62_22860.
* 3-(2,3-Dihydroxyphenyl)propanoate <=> 2-Hydroxy-6-oxonona-2,4-diene-1,9-dioate. 3-(2,3-Dihydroxyphenyl)propanoate + Oxygen <=> 2-Hydroxy-6-oxonona-2,4-diene-1,9-dioate (R04376, EC 1.13.11.16). Catalysed by 2,3-dihydroxyphenylpropionate 1,2-dioxygenase: K0O62_20765.
* 3-(3-Hydroxyphenyl)propanoic acid <=> 3-(2,3-Dihydroxyphenyl)propanoate. 3-(3-Hydroxyphenyl)propanoic acid + Oxygen + NADH + H+ <=> 3-(2,3-Dihydroxyphenyl)propanoate + H2O + NAD+ (R06786, EC 1.14.13.127). Catalysed by 3-(3-hydroxy-phenyl)propionate hydroxylase: K0O62_20770.
* Phenylpropanoate <=> cis-3-(Carboxy-ethyl)-3,5-cyclo-hexadiene-1,2-diol. Phenylpropanoate + Oxygen + NADH + H+ <=> cis-3-(Carboxy-ethyl)-3,5-cyclo-hexadiene-1,2-diol + NAD+ (R06782, EC 1.14.12.19). Catalysed by 3-phenylpropionate/trans-cinnamate dioxygenase ferredoxin reductase component: K0O62_16070.
* cis-2-Chloro-4-carboxymethylenebut-2-en-1,4-olide <=> 2-Chloromaleylacetate. cis-2-Chloro-4-carboxymethylenebut-2-en-1,4-olide + H2O <=> 2-Chloromaleylacetate (R05511, EC 3.1.1.45). Catalysed by carboxymethylenebutenolidase: K0O62_09630, K0O62_11115, K0O62_12000, K0O62_15585.
* trans-4-Carboxymethylenebut-2-en-4-olide <=> 2-Maleylacetate. trans-4-Carboxymethylenebut-2-en-4-olide + H2O <=> 2-Maleylacetate (R06838, EC 3.1.1.45). Catalysed by carboxymethylenebutenolidase: K0O62_09630, K0O62_11115, K0O62_12000, K0O62_15585.
* Urea-1-carboxylate <=> CO2. Urea-1-carboxylate + H2O <=> 2 CO2 + 2 Ammonia (R00005, EC 3.5.1.54). Catalysed by allophanate hydrolase: atzF (K0O62_08795).
* Trimethylamine N-oxide <=> Trimethylamine. Trimethylamine + NADPH + H+ + Oxygen <=> Trimethylamine N-oxide + NADP+ + H2O (R05623, EC 1.14.13.148). Catalysed by trimethylamine monooxygenase: K0O62_10910.
* 1-Hydroxy-2-naphthaldehyde <=> 1-Hydroxy-2-naphthoate. 1-Hydroxy-2-naphthaldehyde + NAD+ + H2O <=> 1-Hydroxy-2-naphthoate + NADH + H+ (R05649, EC 1.2.1.-). Catalysed by aldehyde dehydrogenase: K0O62_09035.
* (4S,7R)-4-Isopropenyl-7-methyl-2-oxo-oxepanone <=> (3S)-6-Hydroxy-3-isopropenyl-heptanoate. (4S,7R)-4-Isopropenyl-7-methyl-2-oxo-oxepanone + H2O <=> (3S)-6-Hydroxy-3-isopropenyl-heptanoate (R06392, EC 3.1.1.83). Catalysed by epsilon-lactone hydrolase: K0O62_05005.
* (R)-Limonene <=> Limonene-1,2-epoxide. (R)-Limonene + NADH + Oxygen + H+ <=> Limonene-1,2-epoxide + NAD+ + H2O (R06398, EC 1.14.13.107). Catalysed by limonene 1,2-monooxygenase: K0O62_26295.
* Limonene-1,2-epoxide <=> Limonene-1,2-diol. Limonene-1,2-epoxide + H2O <=> Limonene-1,2-diol (R05784, EC 3.3.2.8). Catalysed by limonene-1,2-epoxide hydrolase: K0O62_12095.
* 2,5-Dichloro-carboxymethylenebut-2-en-4-olide <=> 2,5-Dichloro-4-oxohex-2-enedioate. 2,5-Dichloro-carboxymethylenebut-2-en-4-olide + H2O <=> 2,5-Dichloro-4-oxohex-2-enedioate (R06835, EC 3.1.1.45). Catalysed by carboxymethylenebutenolidase: K0O62_09630, K0O62_11115, K0O62_12000, K0O62_15585.
* 4'-Hydroxyacetophenone <=> 4-Hydroxyphenyl acetate. 4'-Hydroxyacetophenone + NADPH + H+ + Oxygen <=> 4-Hydroxyphenyl acetate + NADP+ + H2O (R06892, EC 1.14.13.84). Catalysed by 4-hydroxyacetophenone monooxygenase: K0O62_02210, K0O62_05035, K0O62_11570.
* 1-Hydroxymethylnaphthalene <=> 1-Naphthaldehyde. 1-Hydroxymethylnaphthalene + NAD+ <=> 1-Naphthaldehyde + NADH + H+ (R06917, EC 1.1.1.1). Catalysed by S-(hydroxymethyl)glutathione dehydrogenase / alcohol dehydrogenase: K0O62_01560, K0O62_25090; alcohol dehydrogenase, propanol-preferring: K0O62_06470, adhP.
* (2-Naphthyl)methanol <=> 2-Naphthaldehyde. (2-Naphthyl)methanol + NAD+ <=> 2-Naphthaldehyde + NADH + H+ (R06927, EC 1.1.1.1). Catalysed by S-(hydroxymethyl)glutathione dehydrogenase / alcohol dehydrogenase: K0O62_01560, K0O62_25090; alcohol dehydrogenase, propanol-preferring: K0O62_06470, adhP.
* Phenylacetonitrile <=> 2-Phenylacetamide. Phenylacetonitrile + H2O <=> 2-Phenylacetamide (R07854, EC 4.2.1.84). Catalysed by nitrile hydratase subunit alpha: nthA; nitrile hydratase subunit beta: nthB.
* 2-Phenylacetamide <=> Phenylacetic acid. 2-Phenylacetamide + H2O <=> Phenylacetic acid + Ammonia (R02540, EC 3.5.1.4). Catalysed by amidase: K0O62_11435, K0O62_18375, K0O62_18805, K0O62_24720.
* alpha-Oxo-benzeneacetic acid <=> Benzaldehyde. alpha-Oxo-benzeneacetic acid <=> Benzaldehyde + CO2 (R01764, EC 4.1.1.7). Catalysed by benzoylformate decarboxylase: mdlC.
* Bromoxynil <=> 3,5-Dibromo-4-hydroxybenzamide. Bromoxynil + H2O <=> 3,5-Dibromo-4-hydroxybenzamide (R07780, EC 4.2.1.84). Catalysed by nitrile hydratase subunit alpha: nthA; nitrile hydratase subunit beta: nthB.
* Thiobenzamide <=> Thiobenzamide S-oxide. Thiobenzamide + Oxygen + NADPH + H+ <=> Thiobenzamide S-oxide + NADP+ + H2O (R07836, EC 1.14.13.-). Catalysed by monooxygenase: K0O62_22115, K0O62_27850.
* Thiobenzamide S-oxide <=> Thiobenzamide S,S-dioxide. Thiobenzamide S-oxide + NADPH + H+ + Oxygen <=> Thiobenzamide S,S-dioxide + NADP+ + H2O (R07837, EC 1.14.13.-). Catalysed by monooxygenase: K0O62_22115, K0O62_27850.
* Benzonitrile <=> Benzamide. Benzonitrile + H2O <=> Benzamide (R05596, EC 4.2.1.84). Catalysed by nitrile hydratase subunit alpha: nthA; nitrile hydratase subunit beta: nthB.
* Benzamide <=> Benzoate. Benzamide + H2O <=> Benzoate + Ammonia (R05590, EC 3.5.1.4). Catalysed by amidase: K0O62_11435, K0O62_18375, K0O62_18805, K0O62_24720.
* Trinitrotoluene <=> 4-Hydroxylamino-2,6-dinitrotoluene. Trinitrotoluene + 2 NADPH + 2 H+ <=> 4-Hydroxylamino-2,6-dinitrotoluene + 2 NADP+ + H2O (R08014, EC 1.-.-.-). Catalysed by N-ethylmaleimide reductase: K0O62_24495.
* 2,4-Diamino-6-nitrotoluene <=> 2,4-Diamino-6-hydroxylaminotoluene (R08034, EC 1.12.99.6). Catalysed by hydrogenase large subunit: K0O62_12170; hydrogenase small subunit: K0O62_12175.
* 2,4-Diamino-6-nitrotoluene <=> 4-Acetamido-2-amino-6-nitrotoluene. 2,4-Diamino-6-nitrotoluene + Acetyl-CoA <=> 4-Acetamido-2-amino-6-nitrotoluene + CoA (R08036, EC 2.3.1.5). Catalysed by arylamine N-acetyltransferase: K0O62_01880.
* Trinitrotoluene <=> 4-Hydroxylamino-2,6-dinitrotoluene. Trinitrotoluene + 2 NADH + 2 H+ <=> 4-Hydroxylamino-2,6-dinitrotoluene + 2 NAD+ + H2O (R08017, EC 1.-.-.-). Catalysed by N-ethylmaleimide reductase: K0O62_24495.
* Trinitrotoluene <=> 2-Hydroxylamino-4,6-dinitrotoluene. Trinitrotoluene + 2 NADH + 2 H+ <=> 2-Hydroxylamino-4,6-dinitrotoluene + 2 NAD+ + H2O (R08042, EC 1.-.-.-). Catalysed by N-ethylmaleimide reductase: K0O62_24495.
* Links (R)-(+)-Citronellal and Citronellate. (R)-(+)-Citronellal + NAD+ + H2O <=> Citronellate + NADH + H+ (R08087, EC 1.2.1.-). Catalysed by citronellol/citronellal dehydrogenase: K0O62_08135, K0O62_20850.
* Links (S)-(-)-Citronellal and Citronellate. (S)-(-)-Citronellal + NAD+ + H2O <=> Citronellate + NADH + H+ (R08096, EC 1.2.1.-). Catalysed by citronellol/citronellal dehydrogenase: K0O62_08135, K0O62_20850.
* 5-Fluoromuconolactone <=> 2-Maleylacetate. 5-Fluoromuconolactone + H2O <=> 2-Maleylacetate + Hydrofluoric acid (R08120, EC 3.1.1.45). Catalysed by carboxymethylenebutenolidase: K0O62_09630, K0O62_11115, K0O62_12000, K0O62_15585.
* 4-Fluoromuconolactone <=> 2-Maleylacetate. 4-Fluoromuconolactone + H2O <=> 2-Maleylacetate + Hydrofluoric acid (R08121, EC 3.1.1.45). Catalysed by carboxymethylenebutenolidase: K0O62_09630, K0O62_11115, K0O62_12000, K0O62_15585.
* 2,3,5-Trichlorodienelactone <=> 2,3,5-Trichloromaleylacetate. 2,3,5-Trichlorodienelactone + H2O <=> 2,3,5-Trichloromaleylacetate (R09136, EC 3.1.1.45). Catalysed by carboxymethylenebutenolidase: K0O62_09630, K0O62_11115, K0O62_12000, K0O62_15585.
* 3-Chloro-2-methyldienelactone <=> 3-Chloro-2-methylmaleylacetate. 3-Chloro-2-methyldienelactone + H2O <=> 3-Chloro-2-methylmaleylacetate (R09220, EC 3.1.1.45). Catalysed by carboxymethylenebutenolidase: K0O62_09630, K0O62_11115, K0O62_12000, K0O62_15585.
* 2-Chloro-5-methyl-cis-dienelactone <=> 2-Chloro-5-methylmaleylacetate. 2-Chloro-5-methyl-cis-dienelactone + H2O <=> 2-Chloro-5-methylmaleylacetate (R09222, EC 3.1.1.45). Catalysed by carboxymethylenebutenolidase: K0O62_09630, K0O62_11115, K0O62_12000, K0O62_15585.
* (S)-Limonene <=> (4S)-Limonene-1,2-epoxide. (S)-Limonene + NADH + H+ + Oxygen <=> (4S)-Limonene-1,2-epoxide + NAD+ + H2O (R09385, EC 1.14.13.107). Catalysed by limonene 1,2-monooxygenase: K0O62_26295.
* (4S)-Limonene-1,2-epoxide <=> (1R,2R,4S)-Limonene-1,2-diol. (4S)-Limonene-1,2-epoxide + H2O <=> (1R,2R,4S)-Limonene-1,2-diol (R09387, EC 3.3.2.8). Catalysed by limonene-1,2-epoxide hydrolase: K0O62_12095.
* (S)-Limonene <=> (4S)-Limonene-1,2-epoxide. (S)-Limonene + NADPH + Oxygen + H+ <=> (4S)-Limonene-1,2-epoxide + NADP+ + H2O (R09389, EC 1.14.13.107). Catalysed by limonene 1,2-monooxygenase: K0O62_26295.
* (R)-Limonene <=> Limonene-1,2-epoxide. (R)-Limonene + NADPH + Oxygen + H+ <=> Limonene-1,2-epoxide + NADP+ + H2O (R09393, EC 1.14.13.107). Catalysed by limonene 1,2-monooxygenase: K0O62_26295.
* Cholesterol <=> Cholest-4-en-3-one. Cholesterol + NAD+ <=> Cholest-4-en-3-one + NADH + H+ (R09920, EC 1.1.1.145, 5.3.3.1). Catalysed by 3beta-hydroxy-Delta5-steroid dehydrogenase / steroid Delta-isomerase: K0O62_22395.
* 1D-chiro-Inositol <=> 1-Keto-D-chiro-inositol. 1D-chiro-Inositol + NAD+ <=> 1-Keto-D-chiro-inositol + NADH + H+ (R09951, EC 1.1.1.369). Catalysed by myo-inositol 2-dehydrogenase / D-chiro-inositol 1-dehydrogenase: K0O62_19555, K0O62_19625.
* 5alpha-Androstane-3,17-dione <=> Androstenedione. 5alpha-Androstane-3,17-dione + Acceptor <=> Androstenedione + Reduced acceptor (R01834, EC 1.3.99.5). Catalysed by 3-oxo-5alpha-steroid 4-dehydrogenase: K0O62_10315, K0O62_15920.
* 5-Androstene-3,17-dione <=> Androstenedione (R09955, EC 5.3.3.1). Catalysed by steroid Delta-isomerase: K0O62_22525, K0O62_25095.
* Links beta-Citronellol and (R)-(+)-Citronellal. beta-Citronellol + NAD+ <=> (R)-(+)-Citronellal + NADH + H+ (R10125, EC 1.1.1.-). Catalysed by citronellol/citronellal dehydrogenase: K0O62_08135, K0O62_20850.
* Links (-)-Citronellol and (S)-(-)-Citronellal. (-)-Citronellol + NAD+ <=> (S)-(-)-Citronellal + NADH + H+ (R10126, EC 1.1.1.-). Catalysed by citronellol/citronellal dehydrogenase: K0O62_08135, K0O62_20850.
* Methanesulfonic acid <=> Sulfite. Methanesulfonic acid + Reduced FMN + Oxygen <=> FMN + Sulfite + H2O + Formaldehyde (R10206, EC 1.14.14.34, 1.14.14.5). Catalysed by alkanesulfonate monooxygenase: K0O62_02685, K0O62_10925, K0O62_19170, K0O62_19175.
* 3,24-Dioxocholest-4-en-26-oyl-CoA <=> 3-Oxochol-4-en-24-oyl-CoA. 3,24-Dioxocholest-4-en-26-oyl-CoA + CoA <=> 3-Oxochol-4-en-24-oyl-CoA + Propanoyl-CoA (R13467, EC 2.3.1.16). Catalysed by acetyl-CoA acyltransferase: K0O62_05555, K0O62_25755, K0O62_25830, K0O62_13075, K0O62_20620, K0O62_22215, K0O62_22860.
* 3-Oxochol-4-en-24-oyl-CoA <=> 3-Oxochol-4,22-dien-24-oyl-CoA. 3-Oxochol-4-en-24-oyl-CoA + Acceptor <=> 3-Oxochol-4,22-dien-24-oyl-CoA + Reduced acceptor (R13468, EC 1.3.99.-). Catalysed by 3-oxochol-4-en-24-oyl-CoA dehydrogenase: K0O62_25995.
* (22S)-Hydroxy-3-oxochol-4-en-24-oyl-CoA <=> 3,22-Dioxochol-4-en-24-oyl-CoA. (22S)-Hydroxy-3-oxochol-4-en-24-oyl-CoA + NAD+ <=> 3,22-Dioxochol-4-en-24-oyl-CoA + NADH + H+ (R13470, EC 1.1.1.-). Catalysed by (22S)-hydroxy-3-oxochol-4-en-24-oyl-CoA dehydrogenase: K0O62_25255.
* 3,22-Dioxochol-4-en-24-oyl-CoA <=> 3-Oxopregnene-20-carboxyl-CoA. 3,22-Dioxochol-4-en-24-oyl-CoA + CoA <=> 3-Oxopregnene-20-carboxyl-CoA + Acetyl-CoA (R13471, EC 2.3.1.16). Catalysed by acetyl-CoA acyltransferase: K0O62_05555, K0O62_25755, K0O62_25830, K0O62_13075, K0O62_20620, K0O62_22215, K0O62_22860.
* 3-Oxo-4,17-pregnadiene-20-carboxyl-CoA <=> 17-Hydroxy-3-oxo-4-pregnene-20-carboxyl-CoA. 3-Oxo-4,17-pregnadiene-20-carboxyl-CoA + H2O <=> 17-Hydroxy-3-oxo-4-pregnene-20-carboxyl-CoA (R13473, EC 4.2.1.-). Catalysed by 3-oxo-4,17-pregnadiene-20-carboxyl-CoA hydratase alpha subunit: K0O62_25735; 3-oxo-4,17-pregnadiene-20-carboxyl-CoA hydratase beta subunit: K0O62_25730.
* 17-Hydroxy-3-oxo-4-pregnene-20-carboxyl-CoA <=> Androstenedione. 17-Hydroxy-3-oxo-4-pregnene-20-carboxyl-CoA <=> Androstenedione + Propanoyl-CoA (R13474, EC 4.1.3.-). Catalysed by 17-hydroxy-3-oxo-4-pregnene-20-carboxyl-CoA lyase: K0O62_25725.
* (2E)-3-[(3aS,4S,5R,7aS)-5-Hydroxy-7a-methyl-1-oxooctahydro-1H-inden-4-yl]prop-2-enoyl-CoA <=> 3-[(3aS,4S,5R,7aS)-5-Hydroxy-7a-methyl-1-oxooctahydro-1H-inden-4-yl]-3-hydroxypropanoyl-CoA. (2E)-3-[(3aS,4S,5R,7aS)-5-Hydroxy-7a-methyl-1-oxooctahydro-1H-inden-4-yl]prop-2-enoyl-CoA + H2O <=> 3-[(3aS,4S,5R,7aS)-5-Hydroxy-7a-methyl-1-oxooctahydro-1H-inden-4-yl]-3-hydroxypropanoyl-CoA (R13477, EC 4.2.1.-). Catalysed by enoyl-CoA hydratase: K0O62_05580, K0O62_09685.
* 3-[(3aS,4S,5R,7aS)-5-Hydroxy-7a-methyl-1-oxooctahydro-1H-inden-4-yl]-3-oxopropanoyl-CoA <=> (3aS,4S,5R,7aS)-5-Hydroxy-7a-methyl-1-oxooctahydro-1H-indene-4-carboxyl-CoA + Acetyl-CoA. 3-[(3aS,4S,5R,7aS)-5-Hydroxy-7a-methyl-1-oxooctahydro-1H-inden-4-yl]-3-oxopropanoyl-CoA + CoA <=> (3aS,4S,5R,7aS)-5-Hydroxy-7a-methyl-1-oxooctahydro-1H-indene-4-carboxyl-CoA + Acetyl-CoA (R13479, EC 2.3.1.16). Catalysed by acetyl-CoA acyltransferase: K0O62_05555, K0O62_25755, K0O62_25830, K0O62_13075, K0O62_20620, K0O62_22215, K0O62_22860.
* (3aS,4S,5R,7aS)-5-Hydroxy-7a-methyl-1-oxooctahydro-1H-indene-4-carboxyl-CoA <=> (7aS)-7a-Methyl-1,5-dioxo-2,3,5,6,7,7a-hexahydro-1H-indene-4-carboxyl-CoA (R13480). Catalysed by hydroxylacyl dehydrogenase: K0O62_25845; acyl-CoA dehydrogenase: K0O62_25810.
* (3R)-2-(2-carboxyethyl)-3-methyl-6-oxocyclohex-1-ene-1-carboxyl-CoA <=> 9-Carboxy-6-methyl-3,7-dioxononanoyl-CoA. (3R)-2-(2-carboxyethyl)-3-methyl-6-oxocyclohex-1-ene-1-carboxyl-CoA + H2O <=> 9-Carboxy-6-methyl-3,7-dioxononanoyl-CoA (R13482, EC 4.1.-.-). Catalysed by COCHEA-CoA hydrolase alpha subunit: K0O62_25800; COCHEA-CoA hydrolase beta subunit: K0O62_25805.
* 9-Carboxy-6-methyl-3,7-dioxononanoyl-CoA <=> 7-Carboxy-4-methyl-5-oxoheptanoyl-CoA. 9-Carboxy-6-methyl-3,7-dioxononanoyl-CoA + CoA <=> 7-Carboxy-4-methyl-5-oxoheptanoyl-CoA + Acetyl-CoA (R13483, EC 2.3.1.16). Catalysed by acetyl-CoA acyltransferase: K0O62_05555, K0O62_25755, K0O62_25830, K0O62_13075, K0O62_20620, K0O62_22215, K0O62_22860.
* Guanidine <=> Carboxyguanidine. ATP + Guanidine + HCO3- <=> ADP + Orthophosphate + Carboxyguanidine (R13626, EC 6.3.4.26). Catalysed by urea/guanidine carboxylase: uca (K0O62_08800).

Other genes on the map
* K0O62_22160: CoA transferase [K01796; EC 5.1.99.4]
* sfnG (K0O62_23645): dimethyl sulfone monooxygenase SfnG [K17228; EC 1.14.14.35]
* K0O62_25745: acyl-CoA/acyl-ACP dehydrogenase [K22821; EC 1.3.99.-]
* K0O62_25740: acyl-CoA dehydrogenase family protein [K22822; EC 1.3.99.-]
* K0O62_25490: 3-alpha,7-alpha, 12-alpha-trihydroxy-5-beta-cholest-24-enoyl-CoA hydratase [K28218; EC 4.2.1.-]
* K0O62_25870: acyl-CoA/acyl-ACP dehydrogenase [K28221; EC 1.3.99.-]
* K0O62_25850: acyl-CoA dehydrogenase family protein [K28222; EC 1.3.99.-]
* K0O62_25785: SDR family oxidoreductase [K28225; EC 1.1.-.-]
* K0O62_25795: enoyl-CoA hydratase family protein [K28227; EC 4.1.-.-]
* K0O62_25860: acyl-CoA dehydrogenase family protein [K28230; EC 1.3.99.-]
* K0O62_25865: acyl-CoA/acyl-ACP dehydrogenase [K28231; EC 1.3.99.-]
* K0O62_20790: enoyl-CoA hydratase [K28232; EC 4.2.1.-]

Modules complete in this genome
* Ectoine biosynthesis, aspartate => ectoine (M00033)
* Pentose phosphate pathway (Pentose phosphate cycle) (M00004)
* Pentose phosphate pathway, oxidative phase, glucose-6P => ribulose-5P (M00006)
* Pentose phosphate pathway, non-oxidative phase, fructose-6P => ribose-5P (M00007)
* Assimilatory sulfate reduction, sulfate => H2S (M00176)
* Trans-cinnamate degradation, trans-cinnamate => acetyl-CoA (M00545)
* Dissimilatory nitrate reduction, nitrate => ammonia (M00530)
* Phosphate acetyltransferase-acetate kinase pathway, acetyl-CoA => acetate (M00579)

Related pathways
* Glycolysis / Gluconeogenesis; Citrate cycle (TCA cycle); Pentose phosphate pathway; Fructose and mannose metabolism; Ascorbate and aldarate metabolism; Purine metabolism; Glycine, serine and threonine metabolism; Lysine biosynthesis; Lysine degradation; Tyrosine metabolism; Phenylalanine metabolism; Chlorocyclohexane and chlorobenzene degradation; Benzoate degradation; Fluorobenzoate degradation; Inositol phosphate metabolism; Pyruvate metabolism; Dioxin degradation; Xylene degradation; Toluene degradation; Chloroalkane and chloroalkene degradation; Naphthalene degradation; Aminobenzoate degradation; Glyoxylate and dicarboxylate metabolism; Nitrotoluene degradation; Styrene degradation; Methane metabolism; Carbon fixation by Calvin cycle; Other carbon fixation pathways; Vitamin B6 metabolism; Nicotinate and nicotinamide metabolism; Atrazine degradation; Limonene degradation; Pinene, camphor and geraniol degradation; Nitrogen metabolism; Sulfur metabolism; Caprolactam degradation; Steroid degradation
